Cyanoamino acid metabolism in Treponema socranskii subsp. buccale
Subsystem of 69713.4 (emmamglass/ProbioticsAndWomensHealth), a genome-scale metabolic model of Treponema socranskii subsp. buccale. It holds 3 reactions and 2 genes.
The model file names no subsystems; reactions are grouped by the subsystem or pathway that their identifiers have in BiGG, VMH, KEGG or MetaCyc, so a group may be only a fragment of its pathway.
Gene identifiers with a prefix, such as noa:BKM31_32915, appear to be sequence matches in KEGG and can belong to other species.

reaction | equation | compartment | EC | gene rule | PMID
(R)-Prunasin beta-D-glucohydrolase | H2O + (R)-Prunasin <-> Mandelonitrile + ALPHA-D-GLUCOSE | cytosol | 3.2.1.118 | noa:BKM31_32915 or now:GBF35_11770 | -
amygdalin beta-glucosidase | (R)-Prunasin + ALPHA-D-GLUCOSE <-> (R)-Amygdalin + H2O | cytosol | 3.2.1.117 | noa:BKM31_32915 or now:GBF35_11770 | -
rxn40387_c | UDP-glucose + (R)-Prunasin <-> UDP + (R)-Amygdalin | cytosol | - | - | -